One subsystem of KBase model GCF_000008565.1, a genome-scale metabolic model of Deinococcus radiodurans R1 = ATCC 13939 = DSM 20539: 28 reactions and 21 genes.
The model file names no subsystems; reactions are grouped by the subsystem or pathway that their identifiers have in BiGG, VMH, KEGG or MetaCyc, so a group may be only a fragment of its pathway.

1. Uroporphyrinogen I carboxy-lyase, EC 4.1.1.37
   4 H+ + UroporphyrinogenI <=> 4 CO2 + CoproporphyrinogenI  (cytosol)
   Genes: DR_1133

2. ATP:cob(I)yrinic acid-a,c-diamide Cobeta-adenosyltransferase, EC 2.5.1.17
   ATP + H+ + Cob(I)yrinate diamide <=> Triphosphate + Adenosyl cobyrinate diamide  (cytosol)
   Genes: DR_B0008

3. ATP:cobinamide Cobeta-adenosyltransferase, EC 2.5.1.17
   ATP + H+ + Cobinamide <=> Triphosphate + Adenosyl cobinamide  (cytosol)
   Genes: DR_B0008

4. Adenosyl cobinamide kinase, EC 2.7.1.156
   ATP + Adenosyl cobinamide <=> ADP + H+ + Adenosyl cobinamide phosphate  (cytosol)
   Genes: DR_A0020

5. adenosylcobyric acid:(R)-1-aminopropan-2-yl phosphate ligase, EC 6.3.1.10
   ATP + (R)-1-Aminopropan-2-yl phosphate + Adenosylcobyric acid <=> ADP + Phosphate + H+ + Adenosyl cobinamide phosphate  (cytosol)
   Genes: DR_B0010

6. Adenosyl cobinamide phosphate guanyltransferase, EC 2.7.7.62
   GTP + Adenosyl cobinamide phosphate <=> PPi + H+ + Adenosylcobinamide-GDP  (cytosol)
   Genes: DR_A0020

7. Adenosylcobalamin 5'-phosphate synthase, EC 2.7.8.26
   alpha-Ribazole + Adenosylcobinamide-GDP <=> H+ + GMP + Calomide  (cytosol)
   Genes: DR_A0239

8. rxn04413, EC 2.7.1.156
   GTP + Adenosyl cobinamide <=> GDP + H+ + Adenosyl cobinamide phosphate  (cytosol)
   Genes: DR_A0020

9. adenosylcobyric acid:(R)-1-aminopropan-2-ol ligase (ADP-forming), EC 6.3.1.10
   ATP + 1-Aminopropan-2-ol + Adenosylcobyric acid <=> ADP + Phosphate + H+ + Adenosyl cobinamide  (cytosol)
   Genes: DR_B0010

10. adenosylcobyric acid synthase (glutamine-hydrolysing), EC 6.3.5.10
   4 H2O + 4 ATP + 4 L-Glutamine + Adenosyl cobyrinate diamide <=> 4 ADP + 4 Phosphate + 4 L-Glutamate + 4 H+ + Adenosylcobyric acid  (cytosol)
   Genes: DR_B0012

11. L-Glutamate:tRNA(Glu) ligase (AMP-forming), EC 6.1.1.17, 6.1.1.24
   ATP + L-Glutamate + tRNA-Glu => PPi + AMP + H+ + L-Glutamyl-tRNA-Glu  (cytosol)
   Genes: DR_0485

12. L-glutamate-semialdehyde: NADP+ oxidoreductase(L-glutamyl-tRNA(Glu)-forming), EC 1.2.1.70
   NADPH + H+ + L-Glutamyl-tRNA-Glu <=> NADP + L-Glutamate1-semialdehyde + tRNA-Glu  (cytosol)
   Genes: DR_2547

13. (S)-4-Amino-5-oxopentanoate 4,5-aminomutase, EC 5.4.3.8
   5-Aminolevulinate <=> L-Glutamate1-semialdehyde  (cytosol)
   Genes: DR_0555

14. 5-aminolevulinate hydro-lyase (adding 5-aminolevulinate and cyclizing; porphobilinogen-forming), EC 4.2.1.24
   2 5-Aminolevulinate => 2 H2O + H+ + Porphobilinogen  (cytosol)
   Genes: DR_2160

15. porphobilinogen:(4-[2-carboxyethyl]-3-[carboxymethyl]pyrrol-2-yl)methyltransferase (hydrolysing), EC 2.5.1.61, 4.3.1.8
   H2O + 4 Porphobilinogen => 4 NH3 + Hydroxymethylbilane  (cytosol)
   Genes: DR_2352

16. Hydroxymethylbilane hydro-lyase(cyclizing), EC 4.2.1.75
   Hydroxymethylbilane <=> H2O + UroporphyrinogenIII  (cytosol)
   Genes: DR_0786 and DR_A0011

17. Uroporphyrinogen-III carboxy-lyase, EC 4.1.1.37
   4 H+ + UroporphyrinogenIII <=> 4 CO2 + CoproporphyrinogenIII  (cytosol)
   Genes: DR_1133

18. coproporphyrinogen-III:S-adenosyl-L-methionine oxidoreductase(decarboxylating), EC 1.3.98.3, 1.3.99.22
   2 S-Adenosyl-L-methionine + CoproporphyrinogenIII <=> 2 CO2 + 2 L-Methionine + ProtoporphyrinogenIX + 2 5'-Deoxyadenosine  (cytosol)
   Genes: DR_0130

19. Protoporphyrinogen-IX:oxygen oxidoreductase, EC 1.3.3.4
   3 O2 + 2 ProtoporphyrinogenIX <=> 6 H2O + 2 Protoporphyrin  (cytosol)
   Genes: DR_1130

20. protoheme ferro-lyase (protoporphyrin-forming), EC 4.99.1.1
   Protoporphyrin + Fe2+ <=> Heme + 2 H+  (cytosol)
   Genes: DR_1131

21. protoheme IX farnesyltransferase, EC 2.5.1.-
   H2O + Heme + Farnesyldiphosphate <=> PPi + H+ + hemeO  (cytosol)
   Genes: DR_2618

22. Coproporphyrinogen:oxygen oxidoreductase(decarboxylating), EC 1.3.3.3
   O2 + 2 H+ + CoproporphyrinogenIII => 2 H2O + 2 CO2 + ProtoporphyrinogenIX  (cytosol)

23. L-threonine-O-3-phosphate carboxy-lyase, EC 4.1.1.81
   H+ + L-Threonine phosphate => CO2 + (R)-1-Aminopropan-2-yl phosphate  (cytosol)
   Genes: DR_B0011

24. Fe(II):oxygen oxidoreductase, EC 1.16.3.1
   O2 + 4 H+ + 4 Fe2+ <=> 2 H2O + 4 fe3  (cytosol)
   Genes: DR_2263 and DR_B0092

25. Nicotinate-nucleotide:dimethylbenzimidazole phospho-D-ribosyltransferase, EC 2.4.2.21
   Nicotinate ribonucleotide + Dimethylbenzimidazole <=> H+ + Niacin + alpha-Ribazole 5'-phosphate  (cytosol)
   Genes: DR_A0240

26. alpha-ribazole 5-phosphate phosphatase, EC 3.1.3.73
   H2O + alpha-Ribazole 5'-phosphate => Phosphate + alpha-Ribazole  (cytosol)

27. S-Adenosyl-L-methionine:uroporphyrin-III C-methyltransferase, EC 1.3.1.76
   NAD + Precorrin 2 => NADH + 2 H+ + Sirohydrochlorin  (cytosol)

28. S-Adenosyl-L-methionine:uroporphyrin-III C-methyltransferase, EC 4.99.1.4
   Sirohydrochlorin + Fe2+ => 2 H+ + Siroheme  (cytosol)

Subsystem: Porphyrin and chlorophyll metabolism